Valine, Leucine, and Isoleucine Metabolism in an organism or community that the file does not name
Subsystem of 135 (SBRG/bigg_models), a genome-scale metabolic model of an organism or community that the file does not name. It holds 16 reactions and 15 genes.

reaction | equation | compartment | EC | gene rule | PMID
DHAD1: Dihydroxy-acid dehydratase (2,3-dihydroxy-3-methylbutanoate) | (R)-2,3-Dihydroxy-3-methylbutanoate -> H2O + 3-Methyl-2-oxobutanoate | cytosol | 4.2.1.9 | ECIAI1_3958 | -
IPPS: 2-isopropylmalate synthase | H2O + 3-Methyl-2-oxobutanoate + Acetyl-CoA -> CoA + H+ + 3-Carboxy-3-hydroxy-4-methylpentanoate | cytosol | 2.3.3.13 | ECIAI1_0075 | -
IPPMIb: 2-isopropylmalate hydratase | H2O + 2-Isopropylmaleate <-> 3-Carboxy-3-hydroxy-4-methylpentanoate | cytosol | 4.2.1.33 | ECIAI1_0072 and ECIAI1_0073 | -
VALTA: Valine transaminase | L-Valine + 2-Oxoglutarate <-> L-Glutamate + 3-Methyl-2-oxobutanoate | cytosol | 2.6.1.42, 2.6.1.6 | ECIAI1_3957 | -
VPAMTr: Valine-pyruvate aminotransferase | 3-Methyl-2-oxobutanoate + L-Alanine <-> Pyruvate + L-Valine | cytosol | 2.6.1.66 | ECIAI1_3739 | -
ACHBS: 2-aceto-2-hydroxybutanoate synthase | Pyruvate + H+ + 2-Oxobutanoate -> CO2 + (S)-2-Aceto-2-hydroxybutanoate | cytosol | 2.2.1.6 | (ECIAI1_3846 and ECIAI1_3847) or (ECIAI1_0077 and ECIAI1_0078) | -
KARA2: Ketol-acid reductoisomerase (2-Acetolactate) | H+ + (S)-2-Aceto-2-hydroxybutanoate + NADPH <-> NADP+ + (R)-2,3-Dihydroxy-3-methylpentanoate | cytosol | 1.1.1.86 | ECIAI1_3961 | -
DHAD2: Dihydroxy-acid dehydratase (2,3-dihydroxy-3-methylpentanoate) | (R)-2,3-Dihydroxy-3-methylpentanoate -> H2O + (S)-3-Methyl-2-oxopentanoate | cytosol | 4.2.1.9 | ECIAI1_3958 | -
ILETA: Isoleucine transaminase | L-Isoleucine + 2-Oxoglutarate <-> L-Glutamate + (S)-3-Methyl-2-oxopentanoate | cytosol | 2.6.1.42 | ECIAI1_3957 | -
LEUTAi: Leucine transaminase (irreversible) | L-Glutamate + 4-Methyl-2-oxopentanoate -> L-Leucine + 2-Oxoglutarate | cytosol | 2.6.1.42, 2.6.1.6, 2.6.1.67 | ECIAI1_3957 or ECIAI1_4285 | -
ACLS: Acetolactate synthase | 2 Pyruvate + H+ -> CO2 + (S)-2-Acetolactate | cytosol | 2.2.1.6 | (ECIAI1_3846 and ECIAI1_3847) or (ECIAI1_0077 and ECIAI1_0078) | -
KARA1: Ketol-acid reductoisomerase (2,3-dihydroxy-3-methylbutanoate) | NADP+ + (R)-2,3-Dihydroxy-3-methylbutanoate <-> H+ + NADPH + (S)-2-Acetolactate | cytosol | 1.1.1.383, 1.1.1.86 | ECIAI1_3961 | -
IPMD: 3-isopropylmalate dehydrogenase | NAD+ + 3-Carboxy-2-hydroxy-4-methylpentanoate -> 3-Carboxy-4-methyl-2-oxopentanoate + H+ + NADH | cytosol | 1.1.1.85 | ECIAI1_0074 | -
OMCDC: 2-Oxo-4-methyl-3-carboxypentanoate decarboxylation | 3-Carboxy-4-methyl-2-oxopentanoate + H+ -> CO2 + 4-Methyl-2-oxopentanoate | cytosol | 1.1.1.85 | none (spontaneous) | -
IPPMIa: 3-isopropylmalate dehydratase | 3-Carboxy-2-hydroxy-4-methylpentanoate <-> 2-Isopropylmaleate + H2O | cytosol | 4.2.1.33 | ECIAI1_0072 and ECIAI1_0073 | -
THRD_L: L-threonine deaminase | L-Threonine -> Ammonium + 2-Oxobutanoate | cytosol | 4.3.1.19 | ECIAI1_3266 or ECIAI1_3959 | -

Genes: ECIAI1_3846, ECIAI1_3847, ECIAI1_0077, ECIAI1_0078, ECIAI1_3958, ECIAI1_3957, ECIAI1_0074, ECIAI1_0072, ECIAI1_0073, ECIAI1_0075, ECIAI1_3961, ECIAI1_4285, ECIAI1_3266, ECIAI1_3959, ECIAI1_3739